One subsystem of KG12 (YunliEricHsieh/IMIC), a genome-scale metabolic model of an organism or community that the file does not name: 9 reactions and 8 genes.
The model file names no subsystems; reactions are grouped by the subsystem or pathway that their identifiers have in BiGG, VMH, KEGG or MetaCyc, so a group may be only a fragment of its pathway.

- ATP + L-Lysine + UDP-N-acetylmuramoyl-L-alanyl-D-glutamate -> ADP + Phosphate + H+ + UDP-N-acetylmuramoyl-L-alanyl-D-glutamyl-L-lysine in the cytosol. UDP-N-acetylmuramoyl-L-alanyl-D-glutamate:L-lysine gamma-ligase (ADP-forming) (EC 6.3.2.7), encoded by gene-HLV32_RS09680.
- ATP + Ala-Ala + UDP-N-acetylmuramoyl-L-alanyl-gamma-D-glutamyl-L-lysine -> ADP + Phosphate + H+ + UDPMurAc(oyl-L-Ala-D-gamma-Glu-L-Lys-D-Ala-D-Ala) in the cytosol. UDP-N-acetylmuramoyl-L-alanyl-D-glutamyl-L-lysine:alanyl-D-alanine (EC 6.3.2.10), encoded by gene-HLV32_RS06445.
- Undecaprenylphosphate + UDPMurAc(oyl-L-Ala-D-gamma-Glu-L-Lys-D-Ala-D-Ala) <-> UMP + MurAc(oyl-L-Ala-D-gamma-Glu-L-Lys-D-Ala-D-Ala)-diphospho- undecaprenol in the cytosol. UDPMurAc(oyl-L-Ala-D-gamma-Glu-L-Lys-D-Ala-D-Ala):undecaprenyl-phosphate phospho-N-acetylmuramoyl-pentapeptide-transferase (EC 2.7.8.13), encoded by gene-HLV32_RS00275.
- Undecaprenylphosphate + UDP-N-acetylmuramoyl-L-alanyl-D-glutamyl-6-carboxy-L-lysyl-D-alanyl- D-alanine <-> UMP + Undecaprenyl-diphospho-N-acetylmuramoyl-L-alanyl-D-glutamyl-meso-2-6-diaminopimeloyl-D-alanyl-D-alanine in the cytosol. UDP-N-acetylmuramoyl-L-alanyl-gamma-D-glutamyl-meso-2,6-diaminopimeloyl-D-alanyl-D-alanine:undecaprenyl-phosphate phospho-N-acetylmuramoyl-pentapeptide-transferase (EC 2.7.8.13), encoded by gene-HLV32_RS00275.
- UDP-N-acetylglucosamine + Undecaprenyl-diphospho-N-acetylmuramoyl-L-alanyl-D-glutamyl-meso-2-6-diaminopimeloyl-D-alanyl-D-alanine <-> UDP + Undecaprenyl-diphospho-N-acetylmuramoyl--N-acetylglucosamine-L-ala-D-glu-meso-2-6-diaminopimeloyl-D-ala-D-ala in the cytosol. UDP-N-acetyl-D-glucosamine:undecaprenyl-diphospho-N-acetylmuramoyl-L-alanyl-gamma-D-glutamyl-meso-2,6-diaminopimeloyl-D-alanyl-D-alanine 4-beta-N-acetylglucosaminlytransferase (EC 2.4.1.227), encoded by gene-HLV32_RS00265.
- ATP + NH3 + Undecaprenyl-diphospho-N-acetylmuramoyl--N-acetylglucosamine-L-ala-D-glu-meso-2-6-diaminopimeloyl-D-ala-D-ala -> ADP + Phosphate + H+ + Undecaprenyl-diphospho-N-acetylmuramoyl-(N-acetylglucosamine)-L-alanyl-D-glutaminyl-meso-2,6-diaminopimeloyl-D-alanyl-D-alanine in the cytosol. Undecaprenyl-diphospho-N-acetylmuramoyl-(N-acetylglucosamine)- (EC 6.3.1.2), encoded by gene-HLV32_RS04120 and gene-HLV32_RS04885.
- UDP-N-acetylglucosamine + MurAc(oyl-L-Ala-D-gamma-Glu-L-Lys-D-Ala-D-Ala)-diphospho- undecaprenol <-> UDP + Undecaprenyl-diphospho-N-acetylmuramoyl-(N-acetylglucosamine)-L-alanyl-gamma-D-glutamyl-L-lysyl-D-alanyl-D-alanine in the cytosol. UDP-N-acetyl-D-glucosamine:N-acetyl-alpha-D-muramyl(oyl-L-Ala-gamma-D-Glu-L-Lys-D-Ala-D-Ala)-diphosphoundecaprenol 4-beta-N-acetylglucosaminlytransferase (EC 2.4.1.227), encoded by gene-HLV32_RS00265.
- ATP + NH3 + Undecaprenyl-diphospho-N-acetylmuramoyl-(N-acetylglucosamine)-L-alanyl-gamma-D-glutamyl-L-lysyl-D-alanyl-D-alanine -> ADP + Phosphate + H+ + Undecaprenyl-diphospho-N-acetylmuramoyl-(N-acetylglucosamine)-L-alanyl-D-isoglutaminyl-L-lysyl-D-alanyl-D-alanine in the cytosol. Undecaprenyl-diphospho-N-acetylmuramoyl-(N-acetylglucosamine)-L-alanyl-gamma-D-glutamyl-L-lysyl-D-alanyl-D-alanine:ammonia ligase (ADP-forming) (EC 6.3.5.-), encoded by gene-HLV32_RS04120 and gene-HLV32_RS04885.
- H2O + Bactoprenyl diphosphate -> Phosphate + 2 H+ + Undecaprenylphosphate in the cytosol. Undecaprenyl-diphosphate phosphohydrolase (EC 3.6.1.27), encoded by gene-HLV32_RS01360 and gene-HLV32_RS09750.

Subsystem: Peptidoglycan biosynthesis